382_genome (pavan-kumar-s/community_modelling): 1,3-dimethylbenzene degradation to 3-methylbenzoate
Organism: an organism or community that the file does not name
8 reactions and 9 genes.

1. 4-hydroxybenzaldehyde:NAD+ oxidoreductase (rxn00957_c0), EC 1.2.1.28
   H2O + NAD + p-Hydroxybenzaldehyde <=> 2 H+ + NADH + 4-Hydroxybenzoate  (cytosol)
   Genes: NODE_1_16420_17856 or NODE_1_3634426_3632957 or NODE_1_39942_41363 or NODE_1_124088_122718 or NODE_1_1273578_1275023 or NODE_1_2304621_2303086

2. Benzaldehyde:NAD+ oxidoreductase (rxn01032_c0), EC 1.2.1.29
   H2O + NAD + Benzaldehyde <=> 2 H+ + NADH + Benzoate  (cytosol)
   Genes: NODE_1_3634432_3632990 or NODE_1_39939_41363 or NODE_1_16420_17856 or NODE_1_1273578_1275023 or NODE_1_124088_122718 or NODE_1_2304621_2303086

3. Phenylethylalcohol:NAD+ oxidoreductase (rxn01902_c0), EC 1.1.1.1
   NAD + 2-phenylethanol <=> H+ + NADH + alpha-Tolualdehyde  (cytosol)
   Genes: NODE_1_81188_80187

4. 4-Hydroxyphenylethanol:NAD+ oxidoreductase (rxn02996_c0), EC 1.1.1.1
   NAD + Tyrosol <=> H+ + NADH + 4-Hydroxyphenylacetaldehyde  (cytosol)
   Genes: NODE_1_81188_80187

5. p-Methylbenzaldehyde:NADP+ oxidoreductase (rxn03601_c0), EC 1.2.1.28
   H2O + NADP + p-Tolualdehyde <=> 2 H+ + NADPH + Toluate  (cytosol)
   Genes: NODE_1_1273578_1275023 or NODE_1_3634426_3632957 or NODE_1_39942_41363 or NODE_1_124088_122718 or NODE_1_2304621_2303086

6. rxn03934 (rxn03934_c0), EC 1.2.1.28
   H2O + NADP + o-Tolualdehyde <=> 2 H+ + NADPH + o-Toluate  (cytosol)
   Genes: NODE_1_1273578_1275023 or NODE_1_3634426_3632957 or NODE_1_39942_41363 or NODE_1_124088_122718 or NODE_1_2304621_2303086

7. rxn03935 (rxn03935_c0), EC 1.2.1.28
   H2O + NADP + m-Tolualdehyde <=> 2 H+ + NADPH + m-toluate  (cytosol)
   Genes: NODE_1_1273578_1275023 or NODE_1_3634426_3632957 or NODE_1_39942_41363 or NODE_1_124088_122718 or NODE_1_2304621_2303086

8. 3-hydroxybenzaldehyde:NAD+ oxidoreductase (rxn07482_c0), EC 1.2.1.28
   H2O + NAD + 3-Hydroxybenzaldehyde <=> 2 H+ + NADH + 3-Hydroxybenzoate  (cytosol)
   Genes: NODE_1_16420_17856 or NODE_1_3634426_3632957 or NODE_1_39942_41363 or NODE_1_124088_122718 or NODE_1_1273578_1275023 or NODE_1_2304621_2303086